SGB_021 (petemeng/metagenomics-best-practices): 1,4-dimethylbenzene degradation to 4-methylbenzoate
Organism: an organism or community that the file does not name
9 reactions and 4 genes.

reaction | equation | compartment | EC | gene rule | PMID
4-hydroxybenzaldehyde:NAD+ oxidoreductase | H2O + NAD + p-Hydroxybenzaldehyde ⇌ 2 H+ + NADH + 4-Hydroxybenzoate | cytosol | 1.2.1.28 | SGB_021__k141_1197_15 or SGB_021__k141_45155_50 | -
Benzaldehyde:NAD+ oxidoreductase | H2O + NAD + Benzaldehyde ⇌ 2 H+ + NADH + Benzoate | cytosol | 1.2.1.29 | SGB_021__k141_1197_15 or SGB_021__k141_40548_2 or SGB_021__k141_45155_50 | -
Phenylethylalcohol:NAD+ oxidoreductase | NAD + 2-phenylethanol ⇌ H+ + NADH + alpha-Tolualdehyde | cytosol | 1.1.1.1 | SGB_021__k141_46679_16 | -
4-Hydroxyphenylethanol:NAD+ oxidoreductase | NAD + Tyrosol ⇌ H+ + NADH + 4-Hydroxyphenylacetaldehyde | cytosol | 1.1.1.1 | SGB_021__k141_46679_16 | -
p-Methylbenzaldehyde:NADP+ oxidoreductase | H2O + NADP + p-Tolualdehyde ⇌ 2 H+ + NADPH + Toluate | cytosol | 1.2.1.28 | - | -
Benzaldehyde dehydrogenase | H2O + NAD + p-Tolualdehyde ⇌ 2 H+ + NADH + Toluate | cytosol | 1.2.1.28 | - | -
rxn03934 | H2O + NADP + o-Tolualdehyde ⇌ 2 H+ + NADPH + o-Toluate | cytosol | 1.2.1.28 | - | -
rxn03935 | H2O + NADP + m-Tolualdehyde ⇌ 2 H+ + NADPH + m-toluate | cytosol | 1.2.1.28 | - | -
3-hydroxybenzaldehyde:NAD+ oxidoreductase | H2O + NAD + 3-Hydroxybenzaldehyde ⇌ 2 H+ + NADH + 3-Hydroxybenzoate | cytosol | 1.2.1.28 | SGB_021__k141_1197_15 or SGB_021__k141_45155_50 | -

Genes: SGB_021__k141_1197_15, SGB_021__k141_45155_50, SGB_021__k141_40548_2, SGB_021__k141_46679_16